lane122s000604_bin.1.o (franciscozorrilla/soil_auxo): Nucleotides
Organism: an organism or community that the file does not name
3 reactions and 1 gene.
The model file names no subsystems; reactions are grouped by the subsystem or pathway that their identifiers have in BiGG, VMH, KEGG or MetaCyc, so a group may be only a fragment of its pathway.

- DAMP + DATP ⇌ 2 DADP in the cytosol. Adenylate kinase (d form), no gene assigned.
- DUDP + H2O → DUMP + H+ + Phosphate in the cytosol. Nucleoside-diphosphatase (dUDP) (EC 3.6.1.23), no gene assigned.
- ATP + H+ + Sulfate → Adenosine 5'-phosphosulfate + Diphosphate in the cytosol. Sulfate adenylyltransferase (EC 2.7.7.4), encoded by k141_503054_flag_1_multi_2_0000_len_4003_2.